One subsystem of Model Exported from COBRA Toolbox (hongzhonglu/yeast_GEM_multi_omics_analysis), a genome-scale metabolic model of Saccharomyces cerevisiae S288C: 12 reactions and 55 genes.

1. ATP synthase
   ADP + 3 H+ + phosphate => ATP + 2 H+ + H2O  (cytoplasm)
   Genes: ATP8 [Q0080] and ATP6 [Q0085] and OLI1 [Q0130] and ATP1 [YBL099W] and ATP3 [YBR039W] and ATP16 [YDL004W] and ATP5 [YDR298C] and ATP17 [YDR377W] and ATP2 [YJR121W] and ATP7 [YKL016C] and ATP14 [YLR295C] and ATP18 [YML081C-A] and ATP4 [YPL078C] and ATP15 [YPL271W] and TIM11 [YDR322C-A] and ATP20 [YPR020W] and ATP19 [YOL077W-A]

2. inorganic diphosphatase
   diphosphate + H2O => H+ + 2 phosphate  (cytoplasm)
   Genes: IPP1 [YBR011C]

3. inorganic diphosphatase
   diphosphate + H2O => H+ + 2 phosphate  (cytoplasm)
   Genes: PPA2 [YMR267W]

4. NADH dehydrogenase, cytosolic/mitochondrial
   H+ + NADH + ubiquinone-6 => NAD + ubiquinol-6  (cytoplasm)
   Genes: NDE2 [YDL085W] or NDE1 [YMR145C]

5. NADH:ubiquinone oxidoreductase
   H+ + NADH + ubiquinone-6 => NAD + ubiquinol-6  (cytoplasm)
   Genes: NDI1 [YML120C]

6. polyphosphate polymerase, c
   2 ATP + H2O => 2 ADP + H+ + polyphosphate  (cytoplasm)
   Genes: VTC4 [YJL012C]
   Note: Volatile esters and polyphosphate curation (PR #337)

7. polyphosphate phosphohydrolase, v
   H2O + polyphosphate <=> H+ + 2 phosphate  (cytoplasm)
   Genes: PPX1 [YHR201C] or PPN1 [YDR452W]
   Note: Volatile esters and polyphosphate curation (PR #337)

8. polyphosphate phosphohydrolase, m
   H2O + polyphosphate <=> H+ + 2 phosphate  (cytoplasm)
   Genes: PPX1 [YHR201C] or PPN1 [YDR452W]
   Note: Volatile esters and polyphosphate curation (PR #337)

9. polyphosphate phosphohydrolase, n
   H2O + polyphosphate <=> H+ + 2 phosphate  (cytoplasm)
   Genes: PPX1 [YHR201C] or PPN1 [YDR452W]
   Note: Volatile esters and polyphosphate curation (PR #337)

10. ferrocytochrome-c:oxygen oxidoreductase
   ferrocytochrome c + 1.266 H+ + 0.25 oxygen => ferricytochrome c + 0.633 H+ + 0.5 H2O  (cytoplasm)
   Genes: (COX1 [Q0045] and COX2 [Q0250] and COX3 [Q0275] and COX9 [YDL067C] and CYC7 [YEL039C] and COX4 [YGL187C] and COX13 [YGL191W] and COX6 [YHR051W] and COX5B [YIL111W] and COX12 [YLR038C] and COX8 [YLR395C] and COX7 [YMR256C]) or (COX1 [Q0045] and COX2 [Q0250] and COX3 [Q0275] and COX9 [YDL067C] and CYC7 [YEL039C] and COX4 [YGL187C] and COX13 [YGL191W] and COX6 [YHR051W] and COX12 [YLR038C] and COX8 [YLR395C] and COX7 [YMR256C] and COX5A [YNL052W]) or (COX1 [Q0045] and COX2 [Q0250] and COX3 [Q0275] and COX9 [YDL067C] and COX4 [YGL187C] and COX13 [YGL191W] and COX6 [YHR051W] and COX5B [YIL111W] and CYC1 [YJR048W] and COX12 [YLR038C] and COX8 [YLR395C] and COX7 [YMR256C]) or (COX1 [Q0045] and COX2 [Q0250] and COX3 [Q0275] and COX9 [YDL067C] and COX4 [YGL187C] and COX13 [YGL191W] and COX6 [YHR051W] and CYC1 [YJR048W] and COX12 [YLR038C] and COX8 [YLR395C] and COX7 [YMR256C] and COX5A [YNL052W]) or (COX1 [Q0045] and COX2 [Q0250] and COX3 [Q0275] and COX9 [YDL067C] and COX23 [YHR116W] and COX20 [YDR231C] and COX18 [YGR062C] and COX16 [YJL003W] and COX11 [YPL132W] and COX19 [YLL018C-A])
   Note: MetaNetX ID curated (PR #220)

11. ubiquinol:ferricytochrome c reductase
   2 ferricytochrome c + 1.266 H+ + ubiquinol-6 => 2 ferrocytochrome c + 2.532 H+ + ubiquinone-6  (cytoplasm)
   Genes: (COB [Q0105] and COR1 [YBL045C] and QCR7 [YDR529C] and RIP1 [YEL024W] and CYC7 [YEL039C] and QCR6 [YFR033C] and QCR9 [YGR183C] and QCR10 [YHR001W-A] and QCR8 [YJL166W] and CYT1 [YOR065W] and QCR2 [YPR191W]) or (COB [Q0105] and COR1 [YBL045C] and QCR7 [YDR529C] and RIP1 [YEL024W] and QCR6 [YFR033C] and QCR9 [YGR183C] and QCR10 [YHR001W-A] and QCR8 [YJL166W] and CYC1 [YJR048W] and CYT1 [YOR065W] and QCR2 [YPR191W])

12. thiosulfate:ferricytochrome-c oxidoreductase
   2 ferricytochrome c + 2 thiosulfate <=> 2 ferrocytochrome c + tetrathionate  (cytoplasm)
   Note: added after the Biolog update (PR #149); R00029;tetrathionate_S Source | MetaNetX ID curated (PR #220) | KEGG ID curated (PR #220) | model.S(2597,3743) curated (PR #222) | model.S(2598,3743) curated (PR #222)

Subsystem: Oxidative phosphorylation